Sulfur relay system - Staphylococcus aureus Bmb9393 (MRSA)
KEGG pathway saur04122
Organism: Staphylococcus aureus Bmb9393 (MRSA) (Prokaryotes > Bacteria > Bacilli > Staphylococcus)
The steps and any description are KEGG's general ones. This genome's genes are matched to them by orthology.
Class: Genetic Information Processing > Folding, sorting and degradation

## Interactions and regulation (reference wiring, genes placed by orthology)
* Key: -> activation, -| inhibition, => induced expression, =| repressed expression, --- binding, -+- dissociation, ..> indirect effect, -/- lost interaction, ... state change.
* moaD --- moeB
* moaD -> moaE
* SABB_00540 [iscS]/SABB_01842 [iscS] -> moeB
* SABB_00540 [iscS]/SABB_01842 [iscS] -> thiI

## Genes
* SABB_00540: cysteine desulfurase [K04487; EC 2.8.1.7]
* SABB_01842: Cysteine desulfurase [K04487; EC 2.8.1.7]
* mnmA (SABB_00539): tRNA-specific 2-thiouridylase [K00566; EC 2.8.1.13]
* moaE (SABB_01400): Molybdopterin synthase catalytic subunit [K03635; EC 2.8.1.12]
* moaA (SABB_03850): Molybdenum cofactor biosynthesis protein A [K03639; EC 4.1.99.22]
* moaD (SABB_01401): Molybdopterin synthase sulfur carrier subunit [K03636]
* moeB (SABB_01395): Sulfur carrier protein moaD adenylyltransferase [K21029; EC 2.7.7.80]
* moaC (SABB_01397): Molybdenum cofactor biosynthesis protein C [K03637; EC 4.6.1.17]
* moaB (SABB_01396): Molybdenum cofactor biosynthesis protein B [K03638; EC 2.7.7.75]
* thiI (SABB_01841): tRNA sulfurtransferase [K03151; EC 2.8.1.4]
